Lactobacillus parabrevis ATCC 53295 (Tjmoutinho/Lactobacillus): Fatty acid elongation
Organism: Levilactobacillus parabrevis ATCC 53295
13 reactions and 2 genes.
The model file names no subsystems; reactions are grouped by the subsystem or pathway that their identifiers have in BiGG, VMH, KEGG or MetaCyc, so a group may be only a fragment of its pathway.

- NAD + (S)-3-Hydroxyhexadecanoyl-CoA ⇌ NADH + H+ + 3-Oxopalmitoyl-CoA in the cytosol. (S)-3-Hydroxyhexadecanoyl-CoA:NAD+ oxidoreductase (EC 1.1.1.211, 1.1.1.35), encoded by 1267003_._3_._peg_._2195 or 1267003_._3_._peg_._2195.
- Acetyl-CoA + Myristoyl-CoA ⇌ CoA + 3-Oxopalmitoyl-CoA in the cytosol. myristoyl-CoA:acetylCoA C-myristoyltransferase (EC 2.3.1.155, 2.3.1.16), encoded by 1267003_._3_._peg_._1646.
- Acetyl-CoA + Hexanoyl-CoA ⇌ CoA + 3-Oxooctanoyl-CoA in the cytosol. Hexanoyl-CoA:acetyl-CoA C-acyltransferase (EC 2.3.1.16), encoded by 1267003_._3_._peg_._1646.
- NAD + (S)-Hydroxyoctanoyl-CoA ⇌ NADH + H+ + 3-Oxooctanoyl-CoA in the cytosol. (S)-Hydroxyoctanoyl-CoA:NAD+ oxidoreductase (EC 1.1.1.211, 1.1.1.35), encoded by 1267003_._3_._peg_._2195 or 1267003_._3_._peg_._2195.
- NAD + (S)-3-Hydroxytetradecanoyl-CoA ⇌ NADH + H+ + 3-Oxotetradecanoyl-CoA in the cytosol. (S)-3-Hydroxytetradecanoyl-CoA:NAD+ oxidoreductase (EC 1.1.1.211, 1.1.1.35), encoded by 1267003_._3_._peg_._2195 or 1267003_._3_._peg_._2195.
- Acetyl-CoA + Lauroyl-CoA ⇌ CoA + 3-Oxotetradecanoyl-CoA in the cytosol. Lauroyl-CoA:acetyl-CoA C-acyltransferase (EC 2.3.1.16), encoded by 1267003_._3_._peg_._1646.
- NAD + (S)-Hydroxydecanoyl-CoA ⇌ NADH + H+ + 3-Oxodecanoyl-CoA in the cytosol. (S)-Hydroxydecanoyl-CoA:NAD+ oxidoreductase (EC 1.1.1.211, 1.1.1.35), encoded by 1267003_._3_._peg_._2195 or 1267003_._3_._peg_._2195.
- Acetyl-CoA + Octanoyl-CoA ⇌ CoA + 3-Oxodecanoyl-CoA in the cytosol. Octanoyl-CoA:acetyl-CoA C-acyltransferase (EC 2.3.1.16), encoded by 1267003_._3_._peg_._1646.
- Acetyl-CoA + Decanoyl-CoA ⇌ CoA + 3-Oxododecanoyl-CoA in the cytosol. Decanoyl-CoA:acetyl-CoA C-acyltransferase (EC 2.3.1.16), encoded by 1267003_._3_._peg_._1646.
- NAD + (S)-3-Hydroxydodecanoyl-CoA ⇌ NADH + H+ + 3-Oxododecanoyl-CoA in the cytosol. (S)-3-Hydroxydodecanoyl-CoA:NAD+ oxidoreductase (EC 1.1.1.211, 1.1.1.35), encoded by 1267003_._3_._peg_._2195 or 1267003_._3_._peg_._2195.
- NAD + (S)-3-Hydroxyacyl-CoA ⇌ NADH + H+ + 3-Oxoacyl-CoA in the cytosol. (3S)-3-Hydroxyacyl-CoA:NAD+ oxidoreductase (EC 1.1.1.-, 1.1.1.211, 1.1.1.35), encoded by 1267003_._3_._peg_._2195.
- NAD + (S)-Hydroxyhexanoyl-CoA ⇌ NADH + H+ + 3-Oxohexanoyl-CoA in the cytosol. (S)-Hydroxyhexanoyl-CoA:NAD+ oxidoreductase (EC 1.1.1.211, 1.1.1.35), encoded by 1267003_._3_._peg_._2195 or 1267003_._3_._peg_._2195.
- Acetyl-CoA + Butyryl-CoA ⇌ CoA + 3-Oxohexanoyl-CoA in the cytosol. butanoyl-CoA:acetyl-CoA C-butanoyltransferase (EC 2.3.1.16, 2.3.1.9), encoded by 1267003_._3_._peg_._1646 or 1267003_._3_._peg_._1646.